Mada85 (Talon-Jost/SynCom): adenine and adenosine salvage I
Organism: an organism or community that the file does not name
13 reactions and 2 genes.

reaction | equation | compartment | EC | gene rule | PMID
rxn01138_c0: Adenosine:phosphate alpha-D-ribosyltransferase | Phosphate + Adenosine <=> Adenine + Ribose 1-phosphate | cytosol | 2.4.2.1 | gnl_DSMZ_unitig_0_quiver_consensus_2405958_2406749 | -
rxn00139_c0: AMP:diphosphate phospho-D-ribosyltransferase | PRPP + Adenine => PPi + H+ + AMP | cytosol | 2.4.2.8 | - | -
rxn01859_c0: Deoxyadenosine:orthophosphate ribosyltransferase | Phosphate + Deoxyadenosine <=> Adenine + deoxyribose-1-phosphate | cytosol | 2.4.2.1 | gnl_DSMZ_unitig_0_quiver_consensus_2405958_2406749 | -
rxn01446_c0: Deoxyguanosine:orthophosphate ribosyltransferase | Phosphate + Deoxyguanosine <=> Guanine + deoxyribose-1-phosphate | cytosol | 2.4.2.2, 2.4.2.4 | gnl_DSMZ_unitig_0_quiver_consensus_2405958_2406749 or gnl_DSMZ_unitig_0_quiver_consensus_2413443_2412280 | -
rxn00915_c0: GMP:diphosphate 5-phospho-alpha-D-ribosyltransferase | PRPP + Guanine => PPi + H+ + GMP | cytosol | 2.4.2.8 | - | -
rxn01548_c0: guanosine:phosphate alpha-D-ribosyltransferase | Phosphate + Guanosine <=> Ribose 1-phosphate + Guanine | cytosol | 2.4.2.1 | gnl_DSMZ_unitig_0_quiver_consensus_2405958_2406749 | -
rxn01358_c0: inosine:phosphate alpha-D-ribosyltransferase | Phosphate + Inosine <=> Ribose 1-phosphate + HYXN | cytosol | 2.4.2.1 | gnl_DSMZ_unitig_0_quiver_consensus_2405958_2406749 | -
rxn01985_c0: Deoxyinosine:orthophosphate ribosyltransferase | Phosphate + Deoxyinosine <=> HYXN + deoxyribose-1-phosphate | cytosol | 2.4.2.2, 2.4.2.4 | gnl_DSMZ_unitig_0_quiver_consensus_2405958_2406749 or gnl_DSMZ_unitig_0_quiver_consensus_2413443_2412280 | -
rxn01799_c0: deoxyuridine:orthophosphate 2-deoxy-D-ribosyltransferase | Phosphate + Deoxyuridine <=> Uracil + deoxyribose-1-phosphate | cytosol | 2.4.2.2, 2.4.2.4 | gnl_DSMZ_unitig_0_quiver_consensus_2405958_2406749 or gnl_DSMZ_unitig_0_quiver_consensus_2413443_2412280 | -
rxn01684_c0: purine-nucleoside:phosphate ribosyltransferase | Phosphate + Nebularine <=> Ribose 1-phosphate + Purine | cytosol | 2.4.2.1 | gnl_DSMZ_unitig_0_quiver_consensus_2405958_2406749 | -
rxn01646_c0: N-Ribosylnicotinamide:orthophosphate ribosyltransferase | Phosphate + N-Ribosylnicotinamide => H+ + Ribose 1-phosphate + Nicotinamide | cytosol | 2.4.2.1 | gnl_DSMZ_unitig_0_quiver_consensus_2405958_2406749 | -
rxn01647_c0: Nicotinate D-ribonucleoside:orthophosphate ribosyltransferase | Phosphate + Nicotinate D-ribonucleoside => H+ + Ribose 1-phosphate + Niacin | cytosol | 2.4.2.1 | gnl_DSMZ_unitig_0_quiver_consensus_2405958_2406749 | -
rxn01649_c0: Xanthosine:orthophosphate ribosyltransferase | Phosphate + Xanthosine => Ribose 1-phosphate + XAN | cytosol | 2.4.2.1 | gnl_DSMZ_unitig_0_quiver_consensus_2405958_2406749 | -

Genes: gnl_DSMZ_unitig_0_quiver_consensus_2405958_2406749, gnl_DSMZ_unitig_0_quiver_consensus_2413443_2412280